Alanine and aspartate metabolism in Enterococcus mundtii CRL35
Subsystem of AGORA2 Enterococcus mundtii CRL35, a genome-scale metabolic model of Enterococcus mundtii CRL35, version 2.01. It holds 7 reactions and 7 genes.

- L-alanine + H2O + NAD+ <=> H+ + NADH + Ammonium + Pyruvate in the cytosol. Alanine dehydrogenase (EC 1.4.1.1), encoded by AK89_RS01015.
- L-alanine <=> D-alanine in the cytosol. Alanine Racemase (EC 5.1.1.1), encoded by AK89_RS07840.
- 2 D-alanine + ATP => ADP + D-Alanyl-D-alanine + H+ + phosphate in the cytosol. D-alanine--D-alanine ligase (EC 6.3.2.4), no gene assigned.
- L-asparagine + H2O => L-aspartate + Ammonium in the cytosol. L-Asparagine Amidohydrolase / Cyanoamino Acid Metabolism / Nitrogen Metabolism Ec:3.5.1.1 Ec:3.5.1.38, encoded by AK89_RS07545.
- L-aspartate + ATP + L-citrulline => AMP + N(omega)-(L-Arginino)succinate + H+ + Diphosphate in the cytosol. Argininosuccinate Synthase (EC 6.3.4.5), encoded by AK89_RS09265.
- N(omega)-(L-Arginino)succinate <=> L-arginine + Fumarate in the cytosol. Argininosuccinate Lyase (EC 4.3.2.1), encoded by AK89_RS09270.
- 2-Oxoglutarate + L-aspartate <=> L-glutamate + Oxaloacetate in the cytosol. Aspartate Transaminase (EC 2.6.1.1), encoded by AK89_RS01700 or AK89_RS02490.